One subsystem of KBase model GCF_000737865.1, a genome-scale metabolic model of Bifidobacterium coryneforme: 3 reactions and 3 genes.
The model file names no subsystems; reactions are grouped by the subsystem or pathway that their identifiers have in BiGG, VMH, KEGG or MetaCyc, so a group may be only a fragment of its pathway.

1. (R,R)-Butane-2,3-diol:NAD+ oxidoreductase, EC 1.1.1.4
   NAD + BDOH ⇌ NADH + H+ + ACTN  (cytosol)
   Genes: bcor_RS05270

2. Acetoin:NAD+ oxidoreductase, EC 1.1.1.-, 1.1.1.304, 1.1.1.5
   NAD + ACTN ⇌ NADH + H+ + DTYL  (cytosol)
   Genes: bcor_RS05270

3. Acetoacetate:CoA ligase (AMP-forming), EC 6.2.1.16
   ATP + CoA + Acetoacetate → PPi + AMP + H+ + Acetoacetyl-CoA  (cytosol)
   Genes: bcor_RS02985 and bcor_RS03635

Genes: bcor_RS05270, bcor_RS02985, bcor_RS03635

Subsystem: Butanoate metabolism